# Metabolic pathways - Xanthomonas euvesicatoria pv. vesicatoria (part 2 of 8)
KEGG pathway xcv01100
Organism: Xanthomonas euvesicatoria pv. vesicatoria (Prokaryotes > Bacteria > other Gammaproteobacteria > Xanthomonas)
Derived from the reference map by orthology, which does not show that the pathway is active here.

Valine/isoleucine biosynthesis, pyruvate => valine / 2-oxobutanoate => isoleucine (module M00019, complete in this genome):
5) 3-Methyl-2-oxobutanoic acid <=> L-Valine. L-Valine + 2-Oxoglutarate <=> 3-Methyl-2-oxobutanoic acid + L-Glutamate (R01214, EC 2.6.1.42). Catalysed by branched-chain amino acid aminotransferase: ilvE (XCV0958).
6) New starting compound: 2-Oxobutanoate <=> (S)-2-Aceto-2-hydroxybutanoate. Pyruvate + 2-Oxobutanoate <=> (S)-2-Aceto-2-hydroxybutanoate + CO2 (R08648, EC 2.2.1.6). Catalysed by acetolactate synthase I/II/III large subunit: ilvG; acetolactate synthase II small subunit: XCV3581.
7) (S)-2-Aceto-2-hydroxybutanoate <=> (R)-3-Hydroxy-3-methyl-2-oxopentanoate (R05069, EC 1.1.1.86). Catalysed by ketol-acid reductoisomerase: ilvC.
8) (R)-3-Hydroxy-3-methyl-2-oxopentanoate => (R)-2,3-Dihydroxy-3-methylpentanoate. (R)-2,3-Dihydroxy-3-methylpentanoate + NADP+ <=> (R)-3-Hydroxy-3-methyl-2-oxopentanoate + NADPH + H+ (R05068, EC 1.1.1.86). Catalysed by ketol-acid reductoisomerase: ilvC.
9) (R)-2,3-Dihydroxy-3-methylpentanoate <=> (S)-3-Methyl-2-oxopentanoic acid. (R)-2,3-Dihydroxy-3-methylpentanoate <=> (S)-3-Methyl-2-oxopentanoic acid + H2O (R05070, EC 4.2.1.9). Catalysed by dihydroxy-acid dehydratase: ilvD.
10) (S)-3-Methyl-2-oxopentanoic acid <=> L-Isoleucine. L-Isoleucine + 2-Oxoglutarate <=> (S)-3-Methyl-2-oxopentanoic acid + L-Glutamate (R02199, EC 2.6.1.42). Catalysed by branched-chain amino acid aminotransferase: ilvE.

Histidine biosynthesis, PRPP => histidine (module M00026, complete in this genome):
1) 5-Phospho-alpha-D-ribose 1-diphosphate <=> 1-(5-Phospho-D-ribosyl)-ATP. 1-(5-Phospho-D-ribosyl)-ATP + Diphosphate <=> ATP + 5-Phospho-alpha-D-ribose 1-diphosphate (R01071, EC 2.4.2.17). Catalysed by ATP phosphoribosyltransferase: hisG (XCV1874).
2) 1-(5-Phospho-D-ribosyl)-ATP <=> Phosphoribosyl-AMP. 1-(5-Phospho-D-ribosyl)-ATP + H2O <=> Phosphoribosyl-AMP + Diphosphate (R04035, EC 3.6.1.31). Catalysed by phosphoribosyl-AMP cyclohydrolase / phosphoribosyl-ATP pyrophosphohydrolase: hisIE (XCV1881).
3) Phosphoribosyl-AMP <=> 5-(5-Phospho-D-ribosylaminoformimino)-1-(5-phosphoribosyl)-imidazole-4-carboxamide. Phosphoribosyl-AMP + H2O <=> 5-(5-Phospho-D-ribosylaminoformimino)-1-(5-phosphoribosyl)-imidazole-4-carboxamide (R04037, EC 3.5.4.19). Catalysed by phosphoribosyl-AMP cyclohydrolase / phosphoribosyl-ATP pyrophosphohydrolase: hisIE.
4) 5-(5-Phospho-D-ribosylaminoformimino)-1-(5-phosphoribosyl)-imidazole-4-carboxamide <=> N-(5'-Phospho-D-1'-ribulosylformimino)-5-amino-1-(5''-phospho-D-ribosyl)-4-imidazolecarboxamide (R04640, EC 5.3.1.16). Catalysed by phosphoribosylformimino-5-aminoimidazole carboxamide ribotide isomerase: hisA (XCV1879).
5) N-(5'-Phospho-D-1'-ribulosylformimino)-5-amino-1-(5''-phospho-D-ribosyl)-4-imidazolecarboxamide <=> D-erythro-1-(Imidazol-4-yl)glycerol 3-phosphate. N-(5'-Phospho-D-1'-ribulosylformimino)-5-amino-1-(5''-phospho-D-ribosyl)-4-imidazolecarboxamide + L-Glutamine <=> D-erythro-1-(Imidazol-4-yl)glycerol 3-phosphate + 1-(5'-Phosphoribosyl)-5-amino-4-imidazolecarboxamide + L-Glutamate (R04558, EC 4.3.2.10). Catalysed by imidazole glycerol-phosphate synthase subunit HisF: hisF (XCV1880); imidazole glycerol-phosphate synthase subunit HisH: hisH (XCV1878).
6) D-erythro-1-(Imidazol-4-yl)glycerol 3-phosphate <=> 3-(Imidazol-4-yl)-2-oxopropyl phosphate. D-erythro-1-(Imidazol-4-yl)glycerol 3-phosphate <=> 3-(Imidazol-4-yl)-2-oxopropyl phosphate + H2O (R03457, EC 4.2.1.19). Catalysed by imidazoleglycerol-phosphate dehydratase / histidinol-phosphatase: hisB (XCV1877).
7) 3-(Imidazol-4-yl)-2-oxopropyl phosphate <=> L-Histidinol phosphate. L-Histidinol phosphate + 2-Oxoglutarate <=> 3-(Imidazol-4-yl)-2-oxopropyl phosphate + L-Glutamate (R03243, EC 2.6.1.9). Catalysed by histidinol-phosphate aminotransferase: hisC (XCV1667), hisC2 (XCV1876), hisC3 (XCV3538).
8) L-Histidinol phosphate <=> L-Histidinol. L-Histidinol phosphate + H2O <=> L-Histidinol + Orthophosphate (R03013, EC 3.1.3.15). Catalysed by imidazoleglycerol-phosphate dehydratase / histidinol-phosphatase: hisB.
9) L-Histidinol <=> L-Histidinal. L-Histidinol + NAD+ <=> L-Histidinal + NADH + H+ (R03012, EC 1.1.1.23). Catalysed by histidinol dehydrogenase: hisD (XCV1875).
10) L-Histidinal <=> L-Histidine. L-Histidinal + H2O + NAD+ <=> L-Histidine + NADH + H+ (R01163, EC 1.1.1.23). Catalysed by histidinol dehydrogenase: hisD.

Glycolysis (Embden-Meyerhof pathway), glucose => pyruvate (module M00001, complete in this genome):
1) alpha-D-Glucose <=> alpha-D-Glucose 6-phosphate. ATP + alpha-D-Glucose <=> ADP + alpha-D-Glucose 6-phosphate (R01786, EC 2.7.1.2). Catalysed by glucokinase: glk1 (XCV2236), glk2 (XCV3204), glk3 (XCV3251).
2) alpha-D-Glucose 6-phosphate <=> D-Fructose 6-phosphate. Reaction R13199 (pgi), as in step 9 of module M00004.
3) D-Fructose 6-phosphate <=> D-Fructose 1,6-bisphosphate. ATP + D-Fructose 6-phosphate <=> ADP + D-Fructose 1,6-bisphosphate (R00756, EC 2.7.1.11). Catalysed by ATP-dependent phosphofructokinase / diphosphate-dependent phosphofructokinase: pfkA (XCV3554).
4) D-Fructose 1,6-bisphosphate <=> Glycerone phosphate + D-Glyceraldehyde 3-phosphate (R01068, EC 4.1.2.13). Catalysed by fructose-bisphosphate aldolase, class I: fbaB (XCV3462).
5) Glycerone phosphate <=> D-Glyceraldehyde 3-phosphate. D-Glyceraldehyde 3-phosphate <=> Glycerone phosphate (R01015, EC 5.3.1.1). Catalysed by triosephosphate isomerase (TIM): tpiA (XCV2855).
6) D-Glyceraldehyde 3-phosphate <=> 3-Phospho-D-glyceroyl phosphate. D-Glyceraldehyde 3-phosphate + Orthophosphate + NAD+ <=> 3-Phospho-D-glyceroyl phosphate + NADH + H+ (R01061, EC 1.2.1.12). Catalysed by glyceraldehyde 3-phosphate dehydrogenase (phosphorylating): gapA (XCV3469).
7) 3-Phospho-D-glyceroyl phosphate <=> 3-Phospho-D-glycerate. ATP + 3-Phospho-D-glycerate <=> ADP + 3-Phospho-D-glyceroyl phosphate (R01512, EC 2.7.2.3). Catalysed by phosphoglycerate kinase: pgk (XCV3465).
8) 3-Phospho-D-glycerate <=> 2-Phospho-D-glycerate. 2-Phospho-D-glycerate <=> 3-Phospho-D-glycerate (R01518, EC 5.4.2.11). Catalysed by 2,3-bisphosphoglycerate-dependent phosphoglycerate mutase: gpmA (XCV3029).
9) 2-Phospho-D-glycerate <=> Phosphoenolpyruvate. 2-Phospho-D-glycerate <=> Phosphoenolpyruvate + H2O (R00658, EC 4.2.1.11). Catalysed by enolase 1/2/3: eno (XCV1752).
10) Phosphoenolpyruvate <=> Pyruvate. ATP + Pyruvate <=> ADP + Phosphoenolpyruvate (R00200, EC 2.7.1.40). Catalysed by pyruvate kinase: pykA (XCV3463).

Lysine biosynthesis, succinyl-DAP pathway, aspartate => lysine (module M00016, complete in this genome):
1) L-Aspartate <=> 4-Phospho-L-aspartate. ATP + L-Aspartate <=> ADP + 4-Phospho-L-aspartate (R00480, EC 2.7.2.4). Catalysed by bifunctional aspartokinase / homoserine dehydrogenase 1: thrA (XCV1866); bifunctional diaminopimelate decarboxylase / aspartate kinase: lysA (XCV3056).
2) 4-Phospho-L-aspartate <=> L-Aspartate 4-semialdehyde. L-Aspartate 4-semialdehyde + Orthophosphate + NADP+ <=> 4-Phospho-L-aspartate + NADPH + H+ (R02291, EC 1.2.1.11). Catalysed by aspartate-semialdehyde dehydrogenase: asd (XCV2875).
3) L-Aspartate 4-semialdehyde <=> (2S,4S)-4-Hydroxy-2,3,4,5-tetrahydrodipicolinate. L-Aspartate 4-semialdehyde + Pyruvate <=> (2S,4S)-4-Hydroxy-2,3,4,5-tetrahydrodipicolinate + H2O (R10147, EC 4.3.3.7). Catalysed by 4-hydroxy-tetrahydrodipicolinate synthase: dapA (XCV1791).
4) (2S,4S)-4-Hydroxy-2,3,4,5-tetrahydrodipicolinate <=> 2,3,4,5-Tetrahydrodipicolinate. 2,3,4,5-Tetrahydrodipicolinate + NAD+ + H2O <=> (2S,4S)-4-Hydroxy-2,3,4,5-tetrahydrodipicolinate + NADH + H+ (R04198, EC 1.17.1.8). Catalysed by 4-hydroxy-tetrahydrodipicolinate reductase: dapB (XCV1906). Alternatively: 2,3,4,5-Tetrahydrodipicolinate + NADP+ + H2O <=> (2S,4S)-4-Hydroxy-2,3,4,5-tetrahydrodipicolinate + NADPH + H+ (R04199, EC 1.17.1.8). Catalysed by 4-hydroxy-tetrahydrodipicolinate reductase: dapB.
5) 2,3,4,5-Tetrahydrodipicolinate <=> N-Succinyl-2-L-amino-6-oxoheptanedioate. Succinyl-CoA + 2,3,4,5-Tetrahydrodipicolinate + H2O <=> CoA + N-Succinyl-2-L-amino-6-oxoheptanedioate (R04365, EC 2.3.1.117). Catalysed by 2,3,4,5-tetrahydropyridine-2,6-dicarboxylate N-succinyltransferase: dapD (XCV1487).
6) N-Succinyl-2-L-amino-6-oxoheptanedioate <=> N-Succinyl-LL-2,6-diaminoheptanedioate. N-Succinyl-LL-2,6-diaminoheptanedioate + 2-Oxoglutarate <=> N-Succinyl-2-L-amino-6-oxoheptanedioate + L-Glutamate (R04475, EC 2.6.1.17). Catalysed by acetylornithine/N-succinyldiaminopimelate aminotransferase: argD (XCV3544).
7) N-Succinyl-LL-2,6-diaminoheptanedioate <=> LL-2,6-Diaminoheptanedioate. N-Succinyl-LL-2,6-diaminoheptanedioate + H2O <=> Succinate + LL-2,6-Diaminoheptanedioate (R02734, EC 3.5.1.18). Catalysed by succinyl-diaminopimelate desuccinylase: dapE (XCV1489).
8) LL-2,6-Diaminoheptanedioate <=> meso-2,6-Diaminoheptanedioate (R02735, EC 5.1.1.7). Catalysed by diaminopimelate epimerase: dapF (XCV0689).
9) meso-2,6-Diaminoheptanedioate <=> L-Lysine. meso-2,6-Diaminoheptanedioate <=> L-Lysine + CO2 (R00451, EC 4.1.1.20). Catalysed by diaminopimelate decarboxylase: XCV3311; bifunctional diaminopimelate decarboxylase / aspartate kinase: lysA.

Methionine biosynthesis, aspartate => homoserine => methionine (module M00017, complete in this genome):
1) L-Aspartate <=> 4-Phospho-L-aspartate. Reaction R00480 (thrA, lysA), as in step 1 of module M00016.
2) 4-Phospho-L-aspartate <=> L-Aspartate 4-semialdehyde. Reaction R02291 (asd), as in step 2 of module M00016.
3) L-Aspartate 4-semialdehyde <=> L-Homoserine. L-Homoserine + NAD+ <=> L-Aspartate 4-semialdehyde + NADH + H+ (R01773, EC 1.1.1.3). Catalysed by homoserine dehydrogenase: metL (XCV3175); bifunctional aspartokinase / homoserine dehydrogenase 1: thrA. Alternatively: L-Homoserine + NADP+ <=> L-Aspartate 4-semialdehyde + NADPH + H+ (R01775, EC 1.1.1.3). Catalysed by homoserine dehydrogenase: metL; bifunctional aspartokinase / homoserine dehydrogenase 1: thrA.
4) L-Homoserine <=> O-Succinyl-L-homoserine. Succinyl-CoA + L-Homoserine <=> CoA + O-Succinyl-L-homoserine (R01777, EC 2.3.1.46). Catalysed by homoserine O-acetyltransferase/O-succinyltransferase: metX (XCV2531), XCV3177.
5) O-Succinyl-L-homoserine <=> L-Cystathionine. O-Succinyl-L-homoserine + L-Cysteine <=> L-Cystathionine + Succinate (R03260, EC 2.5.1.48). Catalysed by cystathionine gamma-synthase: metB (XCV3176).
6) From the product of step 3: L-Homoserine <=> O-Phospho-L-homoserine. ATP + L-Homoserine <=> ADP + O-Phospho-L-homoserine (R01771, EC 2.7.1.39). Catalysed by homoserine kinase: thrB (XCV1867).
7) O-Phospho-L-homoserine <=> L-Cystathionine. Reaction R13363. No gene is listed for this step.
8) L-Cystathionine <=> L-Homocysteine. L-Cystathionine + H2O <=> L-Homocysteine + Ammonia + Pyruvate (R01286, EC 4.4.1.13). Catalysed by cysteine-S-conjugate beta-lyase: XCV2332.
9) L-Homocysteine <=> L-Methionine. 5-Methyltetrahydrofolate + L-Homocysteine <=> Tetrahydrofolate + L-Methionine (R00946, EC 2.1.1.13). Catalysed by 5-methyltetrahydrofolate--homocysteine methyltransferase: meth (XCV1602), meth (XCV1603). Alternatively: 5-Methyltetrahydropteroyltri-L-glutamate + L-Homocysteine <=> Tetrahydropteroyltri-L-glutamate + L-Methionine (R04405, EC 2.1.1.14). Catalysed by 5-methyltetrahydropteroyltriglutamate--homocysteine methyltransferase: metE (XCV0345).

Heme biosynthesis, plants and bacteria, glutamate => heme (module M00121, complete in this genome):
1) L-Glutamate <=> L-Glutamyl-tRNA(Glu). tRNA(Glu) + L-Glutamate + ATP <=> L-Glutamyl-tRNA(Glu) + Diphosphate + AMP (R05578, EC 6.1.1.17). Catalysed by glutamyl-tRNA synthetase: gluS (XCV3007).
2) L-Glutamyl-tRNA(Glu) <=> (S)-4-Amino-5-oxopentanoate. L-Glutamyl-tRNA(Glu) + NADPH + H+ <=> (S)-4-Amino-5-oxopentanoate + tRNA(Glu) + NADP+ (R04109, EC 1.2.1.70). Catalysed by glutamyl-tRNA reductase: hemA (XCV0976).
3) (S)-4-Amino-5-oxopentanoate <=> 5-Aminolevulinate. 5-Aminolevulinate <=> (S)-4-Amino-5-oxopentanoate (R02272, EC 5.4.3.8). Catalysed by glutamate-1-semialdehyde 2,1-aminomutase: hemL (XCV3535), hemL (XCV4348).
4) 5-Aminolevulinate <=> Porphobilinogen. 2 5-Aminolevulinate <=> Porphobilinogen + 2 H2O (R00036, EC 4.2.1.24). Catalysed by porphobilinogen synthase: hemB (XCV4131).
5) Porphobilinogen <=> Hydroxymethylbilane. 4 Porphobilinogen + H2O <=> Hydroxymethylbilane + 4 Ammonia (R00084, EC 2.5.1.61). Catalysed by hydroxymethylbilane synthase: hemC (XCV0679).
6) Hydroxymethylbilane <=> Uroporphyrinogen III. Hydroxymethylbilane <=> Uroporphyrinogen III + H2O (R03165, EC 4.2.1.75). Catalysed by uroporphyrinogen-III synthase: hemD (XCV0201).
7) Uroporphyrinogen III <=> Coproporphyrinogen III. Uroporphyrinogen III <=> Coproporphyrinogen III + 4 CO2 (R03197, EC 4.1.1.37). Catalysed by uroporphyrinogen decarboxylase: heme (XCV3163).
8) Coproporphyrinogen III <=> Protoporphyrinogen IX. Coproporphyrinogen III + Oxygen <=> Protoporphyrinogen IX + 2 CO2 + 2 H2O (R03220, EC 1.3.3.3). Catalysed by coproporphyrinogen III oxidase: hemF (XCV4198).
9) Protoporphyrinogen IX <=> Protoporphyrin. Protoporphyrinogen IX + 3 Acceptor <=> Protoporphyrin + 3 Reduced acceptor (R12605, EC 1.3.99.-). Catalysed by protoporphyrinogen IX oxidase: XCV1459.
10) Protoporphyrin <=> Heme. Protoporphyrin + Fe2+ <=> Heme + 2 H+ (R00310, EC 4.98.1.1). Catalysed by protoporphyrin/coproporphyrin ferrochelatase: hemH (XCV4323).

Cobalamin biosynthesis, cobyrinate a,c-diamide => cobalamin (module M00122, complete in this genome):
1) Cob(II)yrinate a,c diamide <=> Adenosyl cobyrinate a,c diamide. 2 ATP + 2 Cob(II)yrinate a,c diamide + [Reduced NADPH---hemoprotein reductase] <=> 2 Triphosphate + 2 Adenosyl cobyrinate a,c diamide + [Oxidized NADPH---hemoprotein reductase] (R12184, EC 2.5.1.17). Catalysed by cob(I)alamin adenosyltransferase: XCV0905; cob(I)alamin adenosyltransferase: cobA (XCV3320).
2) Adenosyl cobyrinate a,c diamide <=> Adenosyl cobyrinate hexaamide. Adenosyl cobyrinate a,c diamide + 4 L-Glutamine + 4 ATP + 4 H2O <=> Adenosyl cobyrinate hexaamide + 4 L-Glutamate + 4 Orthophosphate + 4 ADP (R05225, EC 6.3.5.10). Catalysed by adenosylcobyric acid synthase: cobQ (XCV3317).
3) Adenosyl cobyrinate hexaamide <=> Adenosyl cobinamide. ATP + Adenosyl cobyrinate hexaamide + (R)-1-Aminopropan-2-ol <=> ADP + Orthophosphate + Adenosyl cobinamide (R07302, EC 6.3.1.10). Catalysed by cobalamin biosynthesis protein CobC: cobC (XCV3318); adenosylcobinamide-phosphate synthase: cobD (XCV3319).
4) Adenosyl cobinamide <=> Adenosyl cobinamide phosphate. Adenosyl cobinamide + ATP <=> Adenosyl cobinamide phosphate + ADP (R05221, EC 2.7.1.156). Catalysed by adenosylcobinamide kinase / adenosylcobinamide-phosphate guanylyltransferase: cobU (XCV3316). Alternatively: Adenosyl cobinamide + GTP <=> Adenosyl cobinamide phosphate + GDP (R06558, EC 2.7.1.156). Catalysed by adenosylcobinamide kinase / adenosylcobinamide-phosphate guanylyltransferase: cobU.
- Alternative to steps 3-4: Adenosyl cobyrinate hexaamide <=> Adenosyl cobinamide phosphate. Adenosyl cobyrinate hexaamide + D-1-Aminopropan-2-ol O-phosphate + ATP <=> Adenosyl cobinamide phosphate + ADP + Orthophosphate (R06529, EC 6.3.1.10). Catalysed by cobalamin biosynthesis protein CobC: cobC; adenosylcobinamide-phosphate synthase: cobD.
5) Adenosyl cobinamide phosphate <=> Adenosine-GDP-cobinamide. Adenosyl cobinamide phosphate + GTP <=> Adenosine-GDP-cobinamide + Diphosphate (R05222, EC 2.7.7.62). Catalysed by adenosylcobinamide kinase / adenosylcobinamide-phosphate guanylyltransferase: cobU.
6) New starting compound: Dimethylbenzimidazole <=> N1-(5-Phospho-alpha-D-ribosyl)-5,6-dimethylbenzimidazole. Nicotinate D-ribonucleotide + Dimethylbenzimidazole <=> Nicotinate + N1-(5-Phospho-alpha-D-ribosyl)-5,6-dimethylbenzimidazole + H+ (R04148, EC 2.4.2.21). Catalysed by nicotinate-nucleotide--dimethylbenzimidazole phosphoribosyltransferase: cobT (XCV3315).
7) N1-(5-Phospho-alpha-D-ribosyl)-5,6-dimethylbenzimidazole <=> alpha-Ribazole. N1-(5-Phospho-alpha-D-ribosyl)-5,6-dimethylbenzimidazole + H2O <=> alpha-Ribazole + Orthophosphate (R04594, EC 3.1.3.73). Catalysed by alpha-ribazole phosphatase: XCV3314.
8) Adenosine-GDP-cobinamide + alpha-Ribazole <=> Cobamide coenzyme. Cobamide coenzyme + GMP <=> Adenosine-GDP-cobinamide + alpha-Ribazole (R05223, EC 2.7.8.26). Catalysed by adenosylcobinamide-GDP ribazoletransferase: cobS (XCV3313).

Riboflavin biosynthesis, plants and bacteria, GTP => riboflavin/FMN/FAD (module M00125, complete in this genome):
1) GTP <=> 2,5-Diamino-6-(5-phospho-D-ribosylamino)pyrimidin-4(3H)-one. GTP + 4 H2O <=> Formate + 2,5-Diamino-6-(5-phospho-D-ribosylamino)pyrimidin-4(3H)-one + 2 Orthophosphate (R00425, EC 3.5.4.25). Catalysed by GTP cyclohydrolase II: XCV3916; 3,4-dihydroxy 2-butanone 4-phosphate synthase / GTP cyclohydrolase II: ribB (XCV0801).
2) 2,5-Diamino-6-(5-phospho-D-ribosylamino)pyrimidin-4(3H)-one <=> 5-Amino-6-(5'-phosphoribosylamino)uracil. 2,5-Diamino-6-(5-phospho-D-ribosylamino)pyrimidin-4(3H)-one + H2O <=> 5-Amino-6-(5'-phosphoribosylamino)uracil + Ammonia (R03459, EC 3.5.4.26). Catalysed by diaminohydroxyphosphoribosylaminopyrimidine deaminase / 5-amino-6-(5-phosphoribosylamino)uracil reductase: ribD (XCV0798).
3) 5-Amino-6-(5'-phosphoribosylamino)uracil <=> 5-Amino-6-(5'-phospho-D-ribitylamino)uracil. 5-Amino-6-(5'-phospho-D-ribitylamino)uracil + NADP+ <=> 5-Amino-6-(5'-phosphoribosylamino)uracil + NADPH + H+ (R03458, EC 1.1.1.193). Catalysed by diaminohydroxyphosphoribosylaminopyrimidine deaminase / 5-amino-6-(5-phosphoribosylamino)uracil reductase: ribD.
4) 5-Amino-6-(5'-phospho-D-ribitylamino)uracil <=> 5-Amino-6-(1-D-ribitylamino)uracil. 5-Amino-6-(5'-phospho-D-ribitylamino)uracil + H2O <=> 5-Amino-6-(1-D-ribitylamino)uracil + Orthophosphate (R07280, EC 3.1.3.104). Catalysed by FMN hydrolase / 5-amino-6-(5-phospho-D-ribitylamino)uracil phosphatase: XCV4079.
5) New starting compound: D-Ribulose 5-phosphate <=> L-3,4-Dihydroxybutan-2-one 4-phosphate. D-Ribulose 5-phosphate <=> L-3,4-Dihydroxybutan-2-one 4-phosphate + Formate (R07281, EC 4.1.99.12). Catalysed by 3,4-dihydroxy 2-butanone 4-phosphate synthase / GTP cyclohydrolase II: ribB.
6) 5-Amino-6-(1-D-ribitylamino)uracil + L-3,4-Dihydroxybutan-2-one 4-phosphate <=> 6,7-Dimethyl-8-(D-ribityl)lumazine. 5-Amino-6-(1-D-ribitylamino)uracil + L-3,4-Dihydroxybutan-2-one 4-phosphate <=> 6,7-Dimethyl-8-(D-ribityl)lumazine + 2 H2O + Orthophosphate (R04457, EC 2.5.1.78). Catalysed by 6,7-dimethyl-8-ribityllumazine synthase: ribH (XCV0802).
7) 6,7-Dimethyl-8-(D-ribityl)lumazine <=> Riboflavin. 2 6,7-Dimethyl-8-(D-ribityl)lumazine <=> Riboflavin + 5-Amino-6-(1-D-ribitylamino)uracil (R00066, EC 2.5.1.9). Catalysed by riboflavin synthase: ribE (XCV0800).
8) Riboflavin <=> FMN. ATP + Riboflavin <=> ADP + FMN (R00549, EC 2.7.1.26). Catalysed by riboflavin kinase / FMN adenylyltransferase: ribF (XCV1289).
9) FMN <=> FAD. ATP + FMN <=> Diphosphate + FAD (R00161, EC 2.7.7.2). Catalysed by riboflavin kinase / FMN adenylyltransferase: ribF.

Methionine salvage pathway (module M00034, complete in this genome):
1) L-Methionine <=> S-Adenosyl-L-methionine. Orthophosphate + Diphosphate + S-Adenosyl-L-methionine <=> ATP + L-Methionine + H2O (R00177, EC 2.5.1.6). Catalysed by S-adenosylmethionine synthetase: metK (XCV0865).
2) S-Adenosyl-L-methionine <=> S-Adenosylmethioninamine. S-Adenosyl-L-methionine + H+ <=> S-Adenosylmethioninamine + CO2 (R00178, EC 4.1.1.50). Catalysed by S-adenosylmethionine decarboxylase: speD (XCV0520).
3) S-Adenosylmethioninamine <=> 5'-Methylthioadenosine. S-Adenosylmethioninamine + Putrescine <=> 5'-Methylthioadenosine + Spermidine (R01920, EC 2.5.1.16). Catalysed by spermidine synthase: speE (XCV4039).
4) 5'-Methylthioadenosine <=> 5-Methylthio-D-ribose. Reaction R01401. No gene is listed for this step.
5) 5-Methylthio-D-ribose <=> S-Methyl-5-thio-D-ribose 1-phosphate. Reaction R04143. No gene is listed for this step.
- Alternative to steps 4-5: 5'-Methylthioadenosine <=> S-Methyl-5-thio-D-ribose 1-phosphate. 5'-Methylthioadenosine + Orthophosphate <=> Adenine + S-Methyl-5-thio-D-ribose 1-phosphate (R01402, EC 2.4.2.28). Catalysed by purine-nucleoside/S-methyl-5'-thioadenosine phosphorylase / adenosine deaminase: XCV3341.
6) S-Methyl-5-thio-D-ribose 1-phosphate <=> S-Methyl-5-thio-D-ribulose 1-phosphate (R04420, EC 5.3.1.23). Catalysed by methylthioribose-1-phosphate isomerase: gcn3 (XCV1671).
7) S-Methyl-5-thio-D-ribulose 1-phosphate <=> 2,3-Diketo-5-methylthiopentyl-1-phosphate. S-Methyl-5-thio-D-ribulose 1-phosphate <=> 2,3-Diketo-5-methylthiopentyl-1-phosphate + H2O (R07392, EC 4.2.1.109). Catalysed by methylthioribulose-1-phosphate dehydratase: XCV1886.
8) 2,3-Diketo-5-methylthiopentyl-1-phosphate <=> 2-Hydroxy-3-keto-5-methylthiopentenyl-1-phosphate. Reaction R07393. No gene is listed for this step.
9) 2-Hydroxy-3-keto-5-methylthiopentenyl-1-phosphate <=> 1,2-Dihydroxy-5-(methylthio)pent-1-en-3-one. Reaction R07394. No gene is listed for this step.
- Alternative to steps 8-9: 2,3-Diketo-5-methylthiopentyl-1-phosphate <=> 1,2-Dihydroxy-5-(methylthio)pent-1-en-3-one. 2,3-Diketo-5-methylthiopentyl-1-phosphate + H2O <=> 1,2-Dihydroxy-5-(methylthio)pent-1-en-3-one + Orthophosphate (R07395, EC 3.1.3.77). Catalysed by enolase-phosphatase E1: XCV1884.
10) 1,2-Dihydroxy-5-(methylthio)pent-1-en-3-one <=> 4-Methylthio-2-oxobutanoic acid. 1,2-Dihydroxy-5-(methylthio)pent-1-en-3-one + Oxygen <=> 4-Methylthio-2-oxobutanoic acid + Formate (R07364, EC 1.13.11.54). Catalysed by 1,2-dihydroxy-3-keto-5-methylthiopentene dioxygenase: XCV1885.
11) 4-Methylthio-2-oxobutanoic acid <=> L-Methionine. 4-Methylthio-2-oxobutanoic acid + L-Glutamate <=> L-Methionine + 2-Oxoglutarate (R07396, EC 2.6.1.57). Catalysed by aromatic-amino-acid transaminase: XCV0101.

Leucine degradation, leucine => acetoacetate + acetyl-CoA (module M00036, complete in this genome):
1) L-Leucine <=> 4-Methyl-2-oxopentanoate. L-Leucine + 2-Oxoglutarate <=> 4-Methyl-2-oxopentanoate + L-Glutamate (R01090, EC 2.6.1.42). Catalysed by branched-chain amino acid aminotransferase: ilvE.
2) 4-Methyl-2-oxopentanoate + Enzyme N6-(lipoyl)lysine => [Dihydrolipoyllysine-residue (2-methylpropanoyl)transferase] S-(3-methylbutanoyl)dihydrolipoyllysine. 4-Methyl-2-oxopentanoate + Thiamin diphosphate <=> 3-Methyl-1-hydroxybutyl-ThPP + CO2 (R07601, EC 1.2.4.4). Catalysed by 2-oxoisovalerate dehydrogenase E1 component subunit alpha: XCV0476; 2-oxoisovalerate dehydrogenase E1 component subunit beta: XCV0475. Then: 3-Methyl-1-hydroxybutyl-ThPP + Enzyme N6-(lipoyl)lysine <=> [Dihydrolipoyllysine-residue (2-methylpropanoyl)transferase] S-(3-methylbutanoyl)dihydrolipoyllysine + Thiamin diphosphate (R07602, EC 1.2.4.4). Catalysed by 2-oxoisovalerate dehydrogenase E1 component subunit alpha: XCV0476; 2-oxoisovalerate dehydrogenase E1 component subunit beta: XCV0475.
3) [Dihydrolipoyllysine-residue (2-methylpropanoyl)transferase] S-(3-methylbutanoyl)dihydrolipoyllysine <=> 3-Methylbutanoyl-CoA + Enzyme N6-(dihydrolipoyl)lysine. 3-Methylbutanoyl-CoA + Enzyme N6-(dihydrolipoyl)lysine <=> CoA + [Dihydrolipoyllysine-residue (2-methylpropanoyl)transferase] S-(3-methylbutanoyl)dihydrolipoyllysine (R04097, EC 2.3.1.168). Catalysed by 2-oxoisovalerate dehydrogenase E2 component (dihydrolipoyl transacylase): XCV0473.
4) Enzyme N6-(dihydrolipoyl)lysine <=> Enzyme N6-(lipoyl)lysine. Reaction R07618 (lpd, XCV2303, lpdA), as in step 6 of module M00009.
5) From the product of step 3: 3-Methylbutanoyl-CoA <=> 3-Methylcrotonyl-CoA. 3-Methylbutanoyl-CoA + FAD <=> 3-Methylcrotonyl-CoA + FADH2 (R04095, EC 1.3.8.4). Catalysed by isovaleryl-CoA dehydrogenase: acdA (XCV0273).
6) 3-Methylcrotonyl-CoA <=> 3-Methylglutaconyl-CoA. ATP + 3-Methylcrotonyl-CoA + HCO3- <=> ADP + Orthophosphate + 3-Methylglutaconyl-CoA (R04138, EC 6.4.1.4). Catalysed by 3-methylcrotonyl-CoA carboxylase alpha subunit: accC (XCV0271); 3-methylcrotonyl-CoA carboxylase beta subunit: accD (XCV0272).
7) 3-Methylglutaconyl-CoA <=> (S)-3-Hydroxy-3-methylglutaryl-CoA. (S)-3-Hydroxy-3-methylglutaryl-CoA <=> 3-Methylglutaconyl-CoA + H2O (R02085, EC 4.2.1.18). Catalysed by methylglutaconyl-CoA hydratase: XCV1899.
8) (S)-3-Hydroxy-3-methylglutaryl-CoA <=> Acetoacetate. (S)-3-Hydroxy-3-methylglutaryl-CoA <=> Acetyl-CoA + Acetoacetate (R01360, EC 4.1.3.4). Catalysed by hydroxymethylglutaryl-CoA lyase: mvaB (XCV1897).

Deoxyribonucleotide biosynthesis, ADP/GDP/CDP/UDP => dATP/dGTP/dCTP/dUTP (module M00053, complete in this genome):
1) ADP <=> dADP. dADP + Thioredoxin disulfide + H2O <=> Thioredoxin + ADP (R02017, EC 1.17.4.1). Catalysed by ribonucleoside-diphosphate reductase alpha chain: nrdA (XCV4161); ribonucleoside-diphosphate reductase beta chain: nrdB (XCV4160).
2) dADP <=> dATP. ATP + dADP <=> ADP + dATP (R01137, EC 2.7.4.6). Catalysed by nucleoside-diphosphate kinase: ndk (XCV2066).
3) New starting compound: GDP <=> dGDP. dGDP + Thioredoxin disulfide + H2O <=> GDP + Thioredoxin (R02019, EC 1.17.4.1). Catalysed by ribonucleoside-diphosphate reductase alpha chain: nrdA; ribonucleoside-diphosphate reductase beta chain: nrdB.
4) dGDP <=> dGTP. ATP + dGDP <=> ADP + dGTP (R01857, EC 2.7.4.6). Catalysed by nucleoside-diphosphate kinase: ndk.
5) New starting compound: CDP <=> dCDP. dCDP + Thioredoxin disulfide + H2O <=> Thioredoxin + CDP (R02024, EC 1.17.4.1). Catalysed by ribonucleoside-diphosphate reductase alpha chain: nrdA; ribonucleoside-diphosphate reductase beta chain: nrdB.
6) dCDP <=> dCTP. ATP + dCDP <=> ADP + dCTP (R02326, EC 2.7.4.6). Catalysed by nucleoside-diphosphate kinase: ndk.
7) New starting compound: UDP <=> dUDP. dUDP + Thioredoxin disulfide + H2O <=> Thioredoxin + UDP (R02018, EC 1.17.4.1). Catalysed by ribonucleoside-diphosphate reductase alpha chain: nrdA; ribonucleoside-diphosphate reductase beta chain: nrdB.
8) dUDP <=> dUTP. ATP + dUDP <=> ADP + dUTP (R02331, EC 2.7.4.6). Catalysed by nucleoside-diphosphate kinase: ndk.

Siroheme biosynthesis, glutamyl-tRNA => siroheme (module M00846, complete in this genome):
1) L-Glutamyl-tRNA(Glu) <=> (S)-4-Amino-5-oxopentanoate. Reaction R04109 (hemA), as in step 2 of module M00121.
2) (S)-4-Amino-5-oxopentanoate <=> 5-Aminolevulinate. Reaction R02272 (hemL), as in step 3 of module M00121.
3) 5-Aminolevulinate <=> Porphobilinogen. Reaction R00036 (hemB), as in step 4 of module M00121.
4) Porphobilinogen <=> Hydroxymethylbilane. Reaction R00084 (hemC), as in step 5 of module M00121.
5) Hydroxymethylbilane <=> Uroporphyrinogen III. Reaction R03165 (hemD), as in step 6 of module M00121.
6) Uroporphyrinogen III <=> Precorrin 2. 2 S-Adenosyl-L-methionine + Uroporphyrinogen III <=> 2 S-Adenosyl-L-homocysteine + Precorrin 2 (R03194, EC 2.1.1.107). Catalysed by uroporphyrin-III C-methyltransferase / precorrin-2 dehydrogenase / sirohydrochlorin ferrochelatase: cysG (XCV3458); uroporphyrin-III C-methyltransferase: XCV2096; uroporphyrin-III C-methyltransferase: XCV0200.
7) Precorrin 2 <=> Sirohydrochlorin. Precorrin 2 + NAD+ <=> Sirohydrochlorin + NADH + H+ (R03947, EC 1.3.1.76). Catalysed by uroporphyrin-III C-methyltransferase / precorrin-2 dehydrogenase / sirohydrochlorin ferrochelatase: cysG; precorrin-2 dehydrogenase: XCV2089.
8) Sirohydrochlorin <=> Siroheme. Siroheme + 2 H+ <=> Fe2+ + Sirohydrochlorin (R02864, EC 4.99.1.4). Catalysed by uroporphyrin-III C-methyltransferase / precorrin-2 dehydrogenase / sirohydrochlorin ferrochelatase: cysG.

Arginine biosynthesis, glutamate => acetylcitrulline => arginine (module M00845, complete in this genome):
1) L-Glutamate <=> N-Acetyl-L-glutamate. Acetyl-CoA + L-Glutamate <=> CoA + N-Acetyl-L-glutamate (R00259, EC 2.3.1.1). Catalysed by bifunctional N-acetylglutamate synthase/kinase: argB (XCV2547).
2) N-Acetyl-L-glutamate <=> N-Acetyl-L-glutamate 5-phosphate. ATP + N-Acetyl-L-glutamate <=> ADP + N-Acetyl-L-glutamate 5-phosphate (R02649, EC 2.7.2.8). Catalysed by bifunctional N-acetylglutamate synthase/kinase: argB.
3) N-Acetyl-L-glutamate 5-phosphate <=> N-Acetyl-L-glutamate 5-semialdehyde. N-Acetyl-L-glutamate 5-semialdehyde + Orthophosphate + NADP+ <=> N-Acetyl-L-glutamate 5-phosphate + NADPH + H+ (R03443, EC 1.2.1.38). Catalysed by N-acetyl-gamma-glutamyl-phosphate reductase: argC (XCV2545).
4) N-Acetyl-L-glutamate 5-semialdehyde <=> N-Acetylornithine. N-Acetylornithine + 2-Oxoglutarate <=> N-Acetyl-L-glutamate 5-semialdehyde + L-Glutamate (R02283, EC 2.6.1.11). Catalysed by acetylornithine/N-succinyldiaminopimelate aminotransferase: argD.
5) N-Acetylornithine + Carbamoyl phosphate <=> N-Acetyl-L-citrulline. Carbamoyl phosphate + N-Acetylornithine <=> Orthophosphate + N-Acetyl-L-citrulline (R07245, EC 2.1.3.9). Catalysed by N-acetylornithine carbamoyltransferase: argF (XCV2551).
6) N-Acetyl-L-citrulline <=> L-Citrulline. N-Acetyl-L-citrulline + H2O <=> Acetate + L-Citrulline (R09107, EC 3.5.1.16). Catalysed by acetylornithine deacetylase: argE (XCV2548).
7) L-Citrulline + L-Aspartate <=> N-(L-Arginino)succinate. ATP + L-Citrulline + L-Aspartate <=> AMP + Diphosphate + N-(L-Arginino)succinate (R01954, EC 6.3.4.5). Catalysed by argininosuccinate synthase: argG (XCV2550).
8) N-(L-Arginino)succinate <=> L-Arginine + Fumarate. N-(L-Arginino)succinate <=> Fumarate + L-Arginine (R01086, EC 4.3.2.1). Catalysed by argininosuccinate lyase: argH (XCV2544).

PreQ1 biosynthesis, GTP => 7-Aminomethyl-7-deazaguanine (module M00988, complete in this genome):
1) GTP <=> Formamidopyrimidine nucleoside triphosphate. Reaction R00428 (folE, XCV1813), as in step 1 of module M00126.
2) Formamidopyrimidine nucleoside triphosphate <=> 2,5-Diaminopyrimidine nucleoside triphosphate. Reaction R05046 (folE, XCV1813), as in step 2 of module M00126.
3) 2,5-Diaminopyrimidine nucleoside triphosphate <=> 2,5-Diamino-6-(5'-triphosphoryl-3',4'-trihydroxy-2'-oxopentyl)-amino-4-oxopyrimidine. Reaction R05048 (folE, XCV1813), as in step 3 of module M00126.
4) 2,5-Diamino-6-(5'-triphosphoryl-3',4'-trihydroxy-2'-oxopentyl)-amino-4-oxopyrimidine <=> 7,8-Dihydroneopterin 3'-triphosphate. Reaction R04639 (folE, XCV1813), as in step 4 of module M00126.
5) 7,8-Dihydroneopterin 3'-triphosphate <=> 6-Carboxy-5,6,7,8-tetrahydropterin. 7,8-Dihydroneopterin 3'-triphosphate + H2O <=> 6-Carboxy-5,6,7,8-tetrahydropterin + Acetaldehyde + Triphosphate (R09959, EC 4.1.2.50). Catalysed by 6-pyruvoyltetrahydropterin/6-carboxytetrahydropterin synthase: ptpS (XCV3734).
6) 6-Carboxy-5,6,7,8-tetrahydropterin <=> 7-Carboxy-7-carbaguanine. 6-Carboxy-5,6,7,8-tetrahydropterin <=> 7-Carboxy-7-carbaguanine + Ammonia (R10002, EC 4.3.99.3). Catalysed by 7-carboxy-7-deazaguanine synthase: XCV3269.
